Dioxin degradation in an organism or community that the file does not name
Subsystem of Thioalkalivibrio_SEED_model (Leosair/MetNet), a genome-scale metabolic model of an organism or community that the file does not name. It holds 3 reactions and 1 gene.
The model file names no subsystems; reactions are grouped by the subsystem or pathway that their identifiers have in BiGG, VMH, KEGG or MetaCyc, so a group may be only a fragment of its pathway.

1. rxn03734 (rxn03734_c0), EC 1.14.12.-
   NADH + O2 + H+ + Dibenzofuran ⇌ NAD + 2,2',3-Trihydroxybiphenyl  (cytosol_0)
   Genes: fig.6666666.1085954.peg.2748

2. 9H carbazole NADH oxygen oxidoreductase 2 3 hydroxylating (rxn03714_c0), EC 1.14.12.22
   NADH + O2 + H+ + Carbazole ⇌ NAD + 2'-Aminobiphenyl-2,3-diol  (cytosol_0)
   Genes: fig.6666666.1085954.peg.2748

3. rxn03739 (rxn03739_c0), EC 1.14.12.-
   NADH + O2 + Dibenzo-p-dioxin ⇌ NAD + 2,2',3-Trihydroxydiphenylether  (cytosol_0)
   Genes: fig.6666666.1085954.peg.2748